A KEGG organism pathway
Organism: Listeria monocytogenes SLCC7179 (serotype 3a) (Prokaryotes > Bacteria > Bacilli > Listeria) (part 1 of 6)
Derived from the reference map by orthology, which does not show that the pathway is active here.

Reaction sequence 1
1) Acetyl-[acyl-carrier protein] + Malonyl-[acyl-carrier protein] <=> Acetoacetyl-[acp]. Acetyl-[acyl-carrier protein] + Malonyl-[acyl-carrier protein] <=> Acetoacetyl-[acp] + CO2 + Acyl-carrier protein (R04355, EC 2.3.1.179). Catalysed by 3-oxoacyl-[acyl-carrier-protein] synthase II: fabF (LMOSLCC7179_2179).
2) Acetoacetyl-[acp] <=> (3R)-3-Hydroxybutanoyl-[acyl-carrier protein]. (3R)-3-Hydroxybutanoyl-[acyl-carrier protein] + NADP+ <=> Acetoacetyl-[acp] + NADPH + H+ (R04533, EC 1.1.1.100). Catalysed by 3-oxoacyl-[acyl-carrier protein] reductase: LMOSLCC7179_1366, fabG (LMOSLCC7179_1780), LMOSLCC7179_2785.
3) (3R)-3-Hydroxybutanoyl-[acyl-carrier protein] <=> But-2-enoyl-[acyl-carrier protein]. (3R)-3-Hydroxybutanoyl-[acyl-carrier protein] <=> But-2-enoyl-[acyl-carrier protein] + H2O (R04428, EC 4.2.1.59). Catalysed by 3-hydroxyacyl-[acyl-carrier-protein] dehydratase: fabZ (LMOSLCC7179_2436).
4) But-2-enoyl-[acyl-carrier protein] <=> Butyryl-[acp]. Butyryl-[acp] + NAD+ <=> But-2-enoyl-[acyl-carrier protein] + NADH + H+ (R04429, EC 1.3.1.9). Catalysed by enoyl-[acyl-carrier protein] reductase I: fabI (LMOSLCC7179_0950); enoyl-[acyl-carrier protein] reductase II: LMOSLCC7179_0791. Alternatively: Butyryl-[acp] + NADP+ <=> But-2-enoyl-[acyl-carrier protein] + NADPH + H+ (R04430, EC 1.3.1.10, 1.3.1.104). Catalysed by enoyl-[acyl-carrier protein] reductase I: fabI; enoyl-[acyl-carrier protein] reductase III: fabL (LMOSLCC7179_1662).
5) Butyryl-[acp] + Malonyl-[acyl-carrier protein] <=> 3-Oxohexanoyl-[acp]. Butyryl-[acp] + Malonyl-[acyl-carrier protein] <=> 3-Oxohexanoyl-[acp] + CO2 + Acyl-carrier protein (R04952, EC 2.3.1.179). Catalysed by 3-oxoacyl-[acyl-carrier-protein] synthase II: fabF.
6) 3-Oxohexanoyl-[acp] <=> (3R)-3-Hydroxyhexanoyl-[acyl-carrier protein]. (3R)-3-Hydroxyhexanoyl-[acyl-carrier protein] + NADP+ <=> 3-Oxohexanoyl-[acp] + NADPH + H+ (R04953, EC 1.1.1.100). Catalysed by 3-oxoacyl-[acyl-carrier protein] reductase: LMOSLCC7179_1366, fabG, LMOSLCC7179_2785.
7) (3R)-3-Hydroxyhexanoyl-[acyl-carrier protein] <=> trans-Hex-2-enoyl-[acp]. (3R)-3-Hydroxyhexanoyl-[acyl-carrier protein] <=> trans-Hex-2-enoyl-[acp] + H2O (R04954, EC 4.2.1.59). Catalysed by 3-hydroxyacyl-[acyl-carrier-protein] dehydratase: fabZ.
8) trans-Hex-2-enoyl-[acp] <=> Hexanoyl-[acp]. Hexanoyl-[acp] + NAD+ <=> trans-Hex-2-enoyl-[acp] + NADH + H+ (R04955, EC 1.3.1.9). Catalysed by enoyl-[acyl-carrier protein] reductase I: fabI; enoyl-[acyl-carrier protein] reductase II: LMOSLCC7179_0791. Alternatively: Hexanoyl-[acp] + NADP+ <=> trans-Hex-2-enoyl-[acp] + NADPH + H+ (R04956, EC 1.3.1.10, 1.3.1.104). Catalysed by enoyl-[acyl-carrier protein] reductase I: fabI; enoyl-[acyl-carrier protein] reductase III: fabL.
9) Hexanoyl-[acp] + Malonyl-[acyl-carrier protein] <=> 3-Oxooctanoyl-[acp]. Hexanoyl-[acp] + Malonyl-[acyl-carrier protein] <=> 3-Oxooctanoyl-[acp] + CO2 + Acyl-carrier protein (R04957, EC 2.3.1.179). Catalysed by 3-oxoacyl-[acyl-carrier-protein] synthase II: fabF.
10) 3-Oxooctanoyl-[acp] <=> (3R)-3-Hydroxyoctanoyl-[acyl-carrier protein]. (3R)-3-Hydroxyoctanoyl-[acyl-carrier protein] + NADP+ <=> 3-Oxooctanoyl-[acp] + NADPH + H+ (R04536, EC 1.1.1.100). Catalysed by 3-oxoacyl-[acyl-carrier protein] reductase: LMOSLCC7179_1366, fabG, LMOSLCC7179_2785.
11) (3R)-3-Hydroxyoctanoyl-[acyl-carrier protein] <=> trans-Oct-2-enoyl-[acp]. (3R)-3-Hydroxyoctanoyl-[acyl-carrier protein] <=> trans-Oct-2-enoyl-[acp] + H2O (R04537, EC 4.2.1.59). Catalysed by 3-hydroxyacyl-[acyl-carrier-protein] dehydratase: fabZ.
12) trans-Oct-2-enoyl-[acp] <=> Octanoyl-[acp]. Octanoyl-[acp] + NAD+ <=> trans-Oct-2-enoyl-[acp] + NADH + H+ (R04958, EC 1.3.1.9). Catalysed by enoyl-[acyl-carrier protein] reductase I: fabI; enoyl-[acyl-carrier protein] reductase II: LMOSLCC7179_0791. Alternatively: Octanoyl-[acp] + NADP+ <=> trans-Oct-2-enoyl-[acp] + NADPH + H+ (R04959, EC 1.3.1.10, 1.3.1.104). Catalysed by enoyl-[acyl-carrier protein] reductase I: fabI; enoyl-[acyl-carrier protein] reductase III: fabL.
13) Octanoyl-[acp] + Malonyl-[acyl-carrier protein] <=> 3-Oxodecanoyl-[acp]. Octanoyl-[acp] + Malonyl-[acyl-carrier protein] <=> 3-Oxodecanoyl-[acp] + CO2 + Acyl-carrier protein (R04960, EC 2.3.1.179). Catalysed by 3-oxoacyl-[acyl-carrier-protein] synthase II: fabF.
14) 3-Oxodecanoyl-[acp] <=> (3R)-3-Hydroxydecanoyl-[acyl-carrier protein]. (3R)-3-Hydroxydecanoyl-[acyl-carrier protein] + NADP+ <=> 3-Oxodecanoyl-[acp] + NADPH (R04534, EC 1.1.1.100). Catalysed by 3-oxoacyl-[acyl-carrier protein] reductase: LMOSLCC7179_1366, fabG, LMOSLCC7179_2785.
15) (3R)-3-Hydroxydecanoyl-[acyl-carrier protein] <=> trans-Dec-2-enoyl-[acp]. (3R)-3-Hydroxydecanoyl-[acyl-carrier protein] <=> trans-Dec-2-enoyl-[acp] + H2O (R04535, EC 4.2.1.59). Catalysed by 3-hydroxyacyl-[acyl-carrier-protein] dehydratase: fabZ.
16) trans-Dec-2-enoyl-[acp] <=> Decanoyl-[acp]. Decanoyl-[acp] + NAD+ <=> trans-Dec-2-enoyl-[acp] + NADH + H+ (R04961, EC 1.3.1.9). Catalysed by enoyl-[acyl-carrier protein] reductase I: fabI; enoyl-[acyl-carrier protein] reductase II: LMOSLCC7179_0791. Alternatively: Decanoyl-[acp] + NADP+ <=> trans-Dec-2-enoyl-[acp] + NADPH + H+ (R04962, EC 1.3.1.10, 1.3.1.104). Catalysed by enoyl-[acyl-carrier protein] reductase I: fabI; enoyl-[acyl-carrier protein] reductase III: fabL.
17) Decanoyl-[acp] + Malonyl-[acyl-carrier protein] <=> 3-Oxododecanoyl-[acp]. Decanoyl-[acp] + Malonyl-[acyl-carrier protein] <=> 3-Oxododecanoyl-[acp] + CO2 + Acyl-carrier protein (R04963, EC 2.3.1.179). Catalysed by 3-oxoacyl-[acyl-carrier-protein] synthase II: fabF.
18) 3-Oxododecanoyl-[acp] <=> (3R)-3-Hydroxydodecanoyl-[acyl-carrier protein]. (3R)-3-Hydroxydodecanoyl-[acyl-carrier protein] + NADP+ <=> 3-Oxododecanoyl-[acp] + NADPH + H+ (R04964, EC 1.1.1.100). Catalysed by 3-oxoacyl-[acyl-carrier protein] reductase: LMOSLCC7179_1366, fabG, LMOSLCC7179_2785.
19) (3R)-3-Hydroxydodecanoyl-[acyl-carrier protein] <=> trans-Dodec-2-enoyl-[acp]. (3R)-3-Hydroxydodecanoyl-[acyl-carrier protein] <=> trans-Dodec-2-enoyl-[acp] + H2O (R04965, EC 4.2.1.59). Catalysed by 3-hydroxyacyl-[acyl-carrier-protein] dehydratase: fabZ.
20) trans-Dodec-2-enoyl-[acp] <=> Dodecanoyl-[acyl-carrier protein]. Dodecanoyl-[acyl-carrier protein] + NAD+ <=> trans-Dodec-2-enoyl-[acp] + NADH + H+ (R04724, EC 1.3.1.9). Catalysed by enoyl-[acyl-carrier protein] reductase I: fabI; enoyl-[acyl-carrier protein] reductase II: LMOSLCC7179_0791. Alternatively: Dodecanoyl-[acyl-carrier protein] + NADP+ <=> trans-Dodec-2-enoyl-[acp] + NADPH + H+ (R04725, EC 1.3.1.10, 1.3.1.104). Catalysed by enoyl-[acyl-carrier protein] reductase I: fabI; enoyl-[acyl-carrier protein] reductase III: fabL.
21) Dodecanoyl-[acyl-carrier protein] + Malonyl-[acyl-carrier protein] <=> 3-Oxotetradecanoyl-[acp]. Dodecanoyl-[acyl-carrier protein] + Malonyl-[acyl-carrier protein] <=> 3-Oxotetradecanoyl-[acp] + CO2 + Acyl-carrier protein (R04726, EC 2.3.1.179). Catalysed by 3-oxoacyl-[acyl-carrier-protein] synthase II: fabF.
22) 3-Oxotetradecanoyl-[acp] <=> (3R)-3-Hydroxytetradecanoyl-[acyl-carrier protein]. (3R)-3-Hydroxytetradecanoyl-[acyl-carrier protein] + NADP+ <=> 3-Oxotetradecanoyl-[acp] + NADPH + H+ (R04566, EC 1.1.1.100). Catalysed by 3-oxoacyl-[acyl-carrier protein] reductase: LMOSLCC7179_1366, fabG, LMOSLCC7179_2785.
23) (3R)-3-Hydroxytetradecanoyl-[acyl-carrier protein] <=> trans-Tetradec-2-enoyl-[acp]. (3R)-3-Hydroxytetradecanoyl-[acyl-carrier protein] <=> trans-Tetradec-2-enoyl-[acp] + H2O (R04568, EC 4.2.1.59). Catalysed by 3-hydroxyacyl-[acyl-carrier-protein] dehydratase: fabZ.
24) trans-Tetradec-2-enoyl-[acp] <=> Tetradecanoyl-[acp]. Tetradecanoyl-[acp] + NAD+ <=> trans-Tetradec-2-enoyl-[acp] + NADH + H+ (R04966, EC 1.3.1.9). Catalysed by enoyl-[acyl-carrier protein] reductase I: fabI; enoyl-[acyl-carrier protein] reductase II: LMOSLCC7179_0791. Alternatively: Tetradecanoyl-[acp] + NADP+ <=> trans-Tetradec-2-enoyl-[acp] + NADPH + H+ (R04967, EC 1.3.1.10, 1.3.1.104). Catalysed by enoyl-[acyl-carrier protein] reductase I: fabI; enoyl-[acyl-carrier protein] reductase III: fabL.
25) Tetradecanoyl-[acp] + Malonyl-[acyl-carrier protein] <=> 3-Oxohexadecanoyl-[acp]. Tetradecanoyl-[acp] + Malonyl-[acyl-carrier protein] <=> 3-Oxohexadecanoyl-[acp] + CO2 + Acyl-carrier protein (R04968, EC 2.3.1.179). Catalysed by 3-oxoacyl-[acyl-carrier-protein] synthase II: fabF.
26) 3-Oxohexadecanoyl-[acp] <=> (3R)-3-Hydroxypalmitoyl-[acyl-carrier protein]. (3R)-3-Hydroxypalmitoyl-[acyl-carrier protein] + NADP+ <=> 3-Oxohexadecanoyl-[acp] + NADPH + H+ (R04543, EC 1.1.1.100). Catalysed by 3-oxoacyl-[acyl-carrier protein] reductase: LMOSLCC7179_1366, fabG, LMOSLCC7179_2785.
27) (3R)-3-Hydroxypalmitoyl-[acyl-carrier protein] <=> trans-Hexadec-2-enoyl-[acp]. (3R)-3-Hydroxypalmitoyl-[acyl-carrier protein] <=> trans-Hexadec-2-enoyl-[acp] + H2O (R04544, EC 4.2.1.59). Catalysed by 3-hydroxyacyl-[acyl-carrier-protein] dehydratase: fabZ.
28) trans-Hexadec-2-enoyl-[acp] <=> Hexadecanoyl-[acp]. Hexadecanoyl-[acp] + NAD+ <=> trans-Hexadec-2-enoyl-[acp] + NADH + H+ (R04969, EC 1.3.1.9). Catalysed by enoyl-[acyl-carrier protein] reductase I: fabI; enoyl-[acyl-carrier protein] reductase II: LMOSLCC7179_0791. Alternatively: Hexadecanoyl-[acp] + NADP+ <=> trans-Hexadec-2-enoyl-[acp] + NADPH + H+ (R04970, EC 1.3.1.10, 1.3.1.104). Catalysed by enoyl-[acyl-carrier protein] reductase I: fabI; enoyl-[acyl-carrier protein] reductase III: fabL.

Reaction sequence 2
1) beta-D-Glucose 6-phosphate <=> D-Glucono-1,5-lactone 6-phosphate. beta-D-Glucose 6-phosphate + NADP+ <=> D-Glucono-1,5-lactone 6-phosphate + NADPH + H+ (R02736, EC 1.1.1.363, 1.1.1.49). Catalysed by glucose-6-phosphate 1-dehydrogenase: zwf (LMOSLCC7179_1950). Alternatively: beta-D-Glucose 6-phosphate + NAD+ <=> D-Glucono-1,5-lactone 6-phosphate + NADH + H+ (R10907, EC 1.1.1.363). Catalysed by glucose-6-phosphate 1-dehydrogenase: zwf.
2) D-Glucono-1,5-lactone 6-phosphate <=> 6-Phospho-D-gluconate. D-Glucono-1,5-lactone 6-phosphate + H2O <=> 6-Phospho-D-gluconate (R02035, EC 3.1.1.31). Catalysed by 6-phosphogluconolactonase: LMOSLCC7179_0534.
3) 6-Phospho-D-gluconate <=> D-Ribulose 5-phosphate. 6-Phospho-D-gluconate + NADP+ <=> D-Ribulose 5-phosphate + CO2 + NADPH + H+ (R01528, EC 1.1.1.44). Catalysed by 6-phosphogluconate dehydrogenase: gnd (LMOSLCC7179_1348). Alternatively: 6-Phospho-D-gluconate + NAD+ <=> D-Ribulose 5-phosphate + CO2 + NADH + H+ (R10221, EC 1.1.1.343). Catalysed by 6-phosphogluconate dehydrogenase: gnd.
4) D-Ribulose 5-phosphate <=> D-Xylulose 5-phosphate (R01529, EC 5.1.3.1). Catalysed by ribulose-phosphate 3-epimerase: LMOSLCC7179_0472, rpe-1 (LMOSLCC7179_0478), LMOSLCC7179_0714, rpe-2 (LMOSLCC7179_1791), rpe-3 (LMOSLCC7179_2629), LMOSLCC7179_2631.
5) From the product of step 3: D-Ribulose 5-phosphate <=> D-Ribose 5-phosphate. D-Ribose 5-phosphate <=> D-Ribulose 5-phosphate (R01056, EC 5.3.1.6). Catalysed by ribose 5-phosphate isomerase A: rpiA (LMOSLCC7179_0956); ribose 5-phosphate isomerase B: rpiB-1 (LMOSLCC7179_0331), rpiB-2 (LMOSLCC7179_0471), rpiB (LMOSLCC7179_0715), rpiB-3 (LMOSLCC7179_2632), rpiB-4 (LMOSLCC7179_2644).
6) D-Ribose 5-phosphate + D-Xylulose 5-phosphate <=> Sedoheptulose 7-phosphate + D-Glyceraldehyde 3-phosphate. Sedoheptulose 7-phosphate + D-Glyceraldehyde 3-phosphate <=> D-Ribose 5-phosphate + D-Xylulose 5-phosphate (R01641, EC 2.2.1.1). Catalysed by transketolase: tkt-1 (LMOSLCC7179_0328), LMOSLCC7179_1013, LMOSLCC7179_1014, tkt-2 (LMOSLCC7179_1275), tkt-3 (LMOSLCC7179_2630).
7) Sedoheptulose 7-phosphate + D-Glyceraldehyde 3-phosphate <=> D-Erythrose 4-phosphate + D-Fructose 6-phosphate (R08575, EC 2.2.1.2). Catalysed by transaldolase: talC-1 (LMOSLCC7179_0329), talC-2 (LMOSLCC7179_2715).
8) D-Erythrose 4-phosphate + D-Xylulose 5-phosphate <=> D-Fructose 6-phosphate + D-Glyceraldehyde 3-phosphate. D-Fructose 6-phosphate + D-Glyceraldehyde 3-phosphate <=> D-Erythrose 4-phosphate + D-Xylulose 5-phosphate (R01067, EC 2.2.1.1). Catalysed by transketolase: tkt-1, LMOSLCC7179_1013, LMOSLCC7179_1014, tkt-2, tkt-3.
9) D-Fructose 6-phosphate <=> alpha-D-Glucose 6-phosphate. alpha-D-Glucose 6-phosphate <=> D-Fructose 6-phosphate (R13199, EC 5.3.1.9). Catalysed by glucose-6-phosphate isomerase: pgi (LMOSLCC7179_2282).
10) alpha-D-Glucose 6-phosphate <=> beta-D-Glucose 6-phosphate (R02739, EC 5.3.1.9). Catalysed by glucose-6-phosphate isomerase: pgi.

Reaction sequence 3
1) Pyruvate <=> (S)-2-Acetolactate. (S)-2-Acetolactate + CO2 <=> 2 Pyruvate (R00226, EC 2.2.1.6). Catalysed by acetolactate synthase I/II/III large subunit: ilvB (LMOSLCC7179_1956), alsS (LMOSLCC7179_1978); acetolactate synthase I/III small subunit: ilvN (LMOSLCC7179_1957).
2) (S)-2-Acetolactate <=> 3-Hydroxy-3-methyl-2-oxobutanoic acid (R05071, EC 1.1.1.86). Catalysed by ketol-acid reductoisomerase: ilvC (LMOSLCC7179_1958).
3) 3-Hydroxy-3-methyl-2-oxobutanoic acid => (R)-2,3-Dihydroxy-3-methylbutanoate. (R)-2,3-Dihydroxy-3-methylbutanoate + NADP+ <=> 3-Hydroxy-3-methyl-2-oxobutanoic acid + NADPH + H+ (R04440, EC 1.1.1.86). Catalysed by ketol-acid reductoisomerase: ilvC.
Alternative to steps 2-3: (S)-2-Acetolactate => (R)-2,3-Dihydroxy-3-methylbutanoate. (R)-2,3-Dihydroxy-3-methylbutanoate + NADP+ <=> (S)-2-Acetolactate + NADPH + H+ (R04439, EC 1.1.1.86). Catalysed by ketol-acid reductoisomerase: ilvC.
4) (R)-2,3-Dihydroxy-3-methylbutanoate <=> 3-Methyl-2-oxobutanoic acid. (R)-2,3-Dihydroxy-3-methylbutanoate <=> 3-Methyl-2-oxobutanoic acid + H2O (R04441, EC 4.2.1.9). Catalysed by dihydroxy-acid dehydratase: ilvD (LMOSLCC7179_1955).
5) 3-Methyl-2-oxobutanoic acid <=> L-Valine. L-Valine + 2-Oxoglutarate <=> 3-Methyl-2-oxobutanoic acid + L-Glutamate (R01214, EC 2.6.1.42). Catalysed by branched-chain amino acid aminotransferase: ilvE (LMOSLCC7179_0959).
6) New starting compound: 2-Oxobutanoate <=> (S)-2-Aceto-2-hydroxybutanoate. Pyruvate + 2-Oxobutanoate <=> (S)-2-Aceto-2-hydroxybutanoate + CO2 (R08648, EC 2.2.1.6). Catalysed by acetolactate synthase I/II/III large subunit: ilvB, alsS; acetolactate synthase I/III small subunit: ilvN.
7) (S)-2-Aceto-2-hydroxybutanoate <=> (R)-3-Hydroxy-3-methyl-2-oxopentanoate (R05069, EC 1.1.1.86). Catalysed by ketol-acid reductoisomerase: ilvC.
8) (R)-3-Hydroxy-3-methyl-2-oxopentanoate => (R)-2,3-Dihydroxy-3-methylpentanoate. (R)-2,3-Dihydroxy-3-methylpentanoate + NADP+ <=> (R)-3-Hydroxy-3-methyl-2-oxopentanoate + NADPH + H+ (R05068, EC 1.1.1.86). Catalysed by ketol-acid reductoisomerase: ilvC.
9) (R)-2,3-Dihydroxy-3-methylpentanoate <=> (S)-3-Methyl-2-oxopentanoic acid. (R)-2,3-Dihydroxy-3-methylpentanoate <=> (S)-3-Methyl-2-oxopentanoic acid + H2O (R05070, EC 4.2.1.9). Catalysed by dihydroxy-acid dehydratase: ilvD.
10) (S)-3-Methyl-2-oxopentanoic acid <=> L-Isoleucine. L-Isoleucine + 2-Oxoglutarate <=> (S)-3-Methyl-2-oxopentanoic acid + L-Glutamate (R02199, EC 2.6.1.42). Catalysed by branched-chain amino acid aminotransferase: ilvE.

Reaction sequence 4
1) 5-Phospho-alpha-D-ribose 1-diphosphate + L-Glutamine <=> 5-Phosphoribosylamine. 5-Phosphoribosylamine + Diphosphate + L-Glutamate <=> L-Glutamine + 5-Phospho-alpha-D-ribose 1-diphosphate + H2O (R01072, EC 2.4.2.14). Catalysed by amidophosphoribosyltransferase: purF (LMOSLCC7179_1740).
2) 5-Phosphoribosylamine <=> 5'-Phosphoribosylglycinamide. ATP + 5-Phosphoribosylamine + Glycine <=> ADP + Orthophosphate + 5'-Phosphoribosylglycinamide (R04144, EC 6.3.4.13). Catalysed by phosphoribosylamine---glycine ligase: purD (LMOSLCC7179_1736).
3) 5'-Phosphoribosylglycinamide <=> 5'-Phosphoribosyl-N-formylglycinamide. 10-Formyltetrahydrofolate + 5'-Phosphoribosylglycinamide <=> Tetrahydrofolate + 5'-Phosphoribosyl-N-formylglycinamide (R04325, EC 2.1.2.2). Catalysed by phosphoribosylglycinamide formyltransferase 1: purN (LMOSLCC7179_1738).
4) 5'-Phosphoribosyl-N-formylglycinamide <=> 2-(Formamido)-N1-(5'-phosphoribosyl)acetamidine. ATP + 5'-Phosphoribosyl-N-formylglycinamide + L-Glutamine + H2O <=> ADP + Orthophosphate + 2-(Formamido)-N1-(5'-phosphoribosyl)acetamidine + L-Glutamate (R04463, EC 6.3.5.3). Catalysed by phosphoribosylformylglycinamidine synthase subunit PurS: purS (LMOSLCC7179_1743); phosphoribosylformylglycinamidine synthase subunit PurQ / glutaminase: purQ (LMOSLCC7179_1742); phosphoribosylformylglycinamidine synthase subunit PurL: purL (LMOSLCC7179_1741).
5) 2-(Formamido)-N1-(5'-phosphoribosyl)acetamidine <=> Aminoimidazole ribotide. ATP + 2-(Formamido)-N1-(5'-phosphoribosyl)acetamidine <=> ADP + Orthophosphate + Aminoimidazole ribotide (R04208, EC 6.3.3.1). Catalysed by phosphoribosylformylglycinamidine cyclo-ligase: purM (LMOSLCC7179_1739).
6) Aminoimidazole ribotide <=> 5-Carboxyamino-1-(5-phospho-D-ribosyl)imidazole. ATP + Aminoimidazole ribotide + HCO3- <=> ADP + Orthophosphate + 5-Carboxyamino-1-(5-phospho-D-ribosyl)imidazole (R07404, EC 6.3.4.18). Catalysed by 5-(carboxyamino)imidazole ribonucleotide synthase: purK (LMOSLCC7179_1746).
7) 5-Carboxyamino-1-(5-phospho-D-ribosyl)imidazole <=> 1-(5-Phospho-D-ribosyl)-5-amino-4-imidazolecarboxylate (R07405, EC 5.4.99.18). Catalysed by 5-(carboxyamino)imidazole ribonucleotide mutase: purE (LMOSLCC7179_1747).
8) 1-(5-Phospho-D-ribosyl)-5-amino-4-imidazolecarboxylate <=> 1-(5'-Phosphoribosyl)-5-amino-4-(N-succinocarboxamide)-imidazole. ATP + 1-(5-Phospho-D-ribosyl)-5-amino-4-imidazolecarboxylate + L-Aspartate <=> ADP + Orthophosphate + 1-(5'-Phosphoribosyl)-5-amino-4-(N-succinocarboxamide)-imidazole (R04591, EC 6.3.2.6). Catalysed by phosphoribosylaminoimidazole-succinocarboxamide synthase: purC (LMOSLCC7179_1744).
9) 1-(5'-Phosphoribosyl)-5-amino-4-(N-succinocarboxamide)-imidazole <=> 1-(5'-Phosphoribosyl)-5-amino-4-imidazolecarboxamide. 1-(5'-Phosphoribosyl)-5-amino-4-(N-succinocarboxamide)-imidazole <=> Fumarate + 1-(5'-Phosphoribosyl)-5-amino-4-imidazolecarboxamide (R04559, EC 4.3.2.2). Catalysed by adenylosuccinate lyase: purB (LMOSLCC7179_1745).
10) 1-(5'-Phosphoribosyl)-5-amino-4-imidazolecarboxamide <=> 1-(5'-Phosphoribosyl)-5-formamido-4-imidazolecarboxamide. 10-Formyltetrahydrofolate + 1-(5'-Phosphoribosyl)-5-amino-4-imidazolecarboxamide <=> Tetrahydrofolate + 1-(5'-Phosphoribosyl)-5-formamido-4-imidazolecarboxamide (R04560, EC 2.1.2.3). Catalysed by phosphoribosylaminoimidazolecarboxamide formyltransferase / IMP cyclohydrolase: purH (LMOSLCC7179_1737).
11) 1-(5'-Phosphoribosyl)-5-formamido-4-imidazolecarboxamide <=> IMP. IMP + H2O <=> 1-(5'-Phosphoribosyl)-5-formamido-4-imidazolecarboxamide (R01127, EC 3.5.4.10). Catalysed by phosphoribosylaminoimidazolecarboxamide formyltransferase / IMP cyclohydrolase: purH.

Reaction sequence 5
1) 5-Phospho-alpha-D-ribose 1-diphosphate <=> 1-(5-Phospho-D-ribosyl)-ATP. 1-(5-Phospho-D-ribosyl)-ATP + Diphosphate <=> ATP + 5-Phospho-alpha-D-ribose 1-diphosphate (R01071, EC 2.4.2.17). Catalysed by ATP phosphoribosyltransferase: hisG (LMOSLCC7179_0544); ATP phosphoribosyltransferase regulatory subunit: hisZ (LMOSLCC7179_0545).
2) 1-(5-Phospho-D-ribosyl)-ATP <=> Phosphoribosyl-AMP. 1-(5-Phospho-D-ribosyl)-ATP + H2O <=> Phosphoribosyl-AMP + Diphosphate (R04035, EC 3.6.1.31). Catalysed by phosphoribosyl-ATP pyrophosphohydrolase: hisE (LMOSLCC7179_0537).
3) Phosphoribosyl-AMP <=> 5-(5-Phospho-D-ribosylaminoformimino)-1-(5-phosphoribosyl)-imidazole-4-carboxamide. Phosphoribosyl-AMP + H2O <=> 5-(5-Phospho-D-ribosylaminoformimino)-1-(5-phosphoribosyl)-imidazole-4-carboxamide (R04037, EC 3.5.4.19). Catalysed by phosphoribosyl-AMP cyclohydrolase: hisI (LMOSLCC7179_0538).
4) 5-(5-Phospho-D-ribosylaminoformimino)-1-(5-phosphoribosyl)-imidazole-4-carboxamide <=> N-(5'-Phospho-D-1'-ribulosylformimino)-5-amino-1-(5''-phospho-D-ribosyl)-4-imidazolecarboxamide (R04640, EC 5.3.1.16). Catalysed by phosphoribosylformimino-5-aminoimidazole carboxamide ribotide isomerase: hisA (LMOSLCC7179_0540).
5) N-(5'-Phospho-D-1'-ribulosylformimino)-5-amino-1-(5''-phospho-D-ribosyl)-4-imidazolecarboxamide <=> D-erythro-1-(Imidazol-4-yl)glycerol 3-phosphate. N-(5'-Phospho-D-1'-ribulosylformimino)-5-amino-1-(5''-phospho-D-ribosyl)-4-imidazolecarboxamide + L-Glutamine <=> D-erythro-1-(Imidazol-4-yl)glycerol 3-phosphate + 1-(5'-Phosphoribosyl)-5-amino-4-imidazolecarboxamide + L-Glutamate (R04558, EC 4.3.2.10). Catalysed by imidazole glycerol-phosphate synthase subunit HisF: hisF (LMOSLCC7179_0539); imidazole glycerol-phosphate synthase subunit HisH: hisH (LMOSLCC7179_0541).
6) D-erythro-1-(Imidazol-4-yl)glycerol 3-phosphate <=> 3-(Imidazol-4-yl)-2-oxopropyl phosphate. D-erythro-1-(Imidazol-4-yl)glycerol 3-phosphate <=> 3-(Imidazol-4-yl)-2-oxopropyl phosphate + H2O (R03457, EC 4.2.1.19). Catalysed by imidazoleglycerol-phosphate dehydratase: hisB (LMOSLCC7179_0542).
7) 3-(Imidazol-4-yl)-2-oxopropyl phosphate <=> L-Histidinol phosphate. L-Histidinol phosphate + 2-Oxoglutarate <=> 3-(Imidazol-4-yl)-2-oxopropyl phosphate + L-Glutamate (R03243, EC 2.6.1.9). Catalysed by histidinol-phosphate aminotransferase: hisC (LMOSLCC7179_1897).
8) L-Histidinol phosphate <=> L-Histidinol. L-Histidinol phosphate + H2O <=> L-Histidinol + Orthophosphate (R03013, EC 3.1.3.15). Catalysed by histidinol-phosphatase (PHP family): hisJ (LMOSLCC7179_0546).
9) L-Histidinol <=> L-Histidinal. L-Histidinol + NAD+ <=> L-Histidinal + NADH + H+ (R03012, EC 1.1.1.23). Catalysed by histidinol dehydrogenase: hisD (LMOSLCC7179_0543).
10) L-Histidinal <=> L-Histidine. L-Histidinal + H2O + NAD+ <=> L-Histidine + NADH + H+ (R01163, EC 1.1.1.23). Catalysed by histidinol dehydrogenase: hisD.

Reaction sequence 6
1) alpha-D-Glucose <=> alpha-D-Glucose 6-phosphate. ATP + alpha-D-Glucose <=> ADP + alpha-D-Glucose 6-phosphate (R01786, EC 2.7.1.2). Catalysed by glucokinase: glcK (LMOSLCC7179_1309).
2) alpha-D-Glucose 6-phosphate <=> D-Fructose 6-phosphate. Reaction R13199 (pgi), as in step 9 of reaction sequence 2.
3) D-Fructose 6-phosphate <=> D-Fructose 1,6-bisphosphate. ATP + D-Fructose 6-phosphate <=> ADP + D-Fructose 1,6-bisphosphate (R00756, EC 2.7.1.11). Catalysed by 6-phosphofructokinase 1: pfk (LMOSLCC7179_1545).
4) D-Fructose 1,6-bisphosphate <=> Glycerone phosphate + D-Glyceraldehyde 3-phosphate (R01068, EC 4.1.2.13). Catalysed by fructose-bisphosphate aldolase, class II: LMOSLCC7179_0346, LMOSLCC7179_2109, LMOSLCC7179_2110.
5) Glycerone phosphate <=> D-Glyceraldehyde 3-phosphate. D-Glyceraldehyde 3-phosphate <=> Glycerone phosphate (R01015, EC 5.3.1.1). Catalysed by triosephosphate isomerase (TIM): tpiA-1 (LMOSLCC7179_0332), tpi (LMOSLCC7179_2368).
6) D-Glyceraldehyde 3-phosphate <=> 3-Phospho-D-glyceroyl phosphate. D-Glyceraldehyde 3-phosphate + Orthophosphate + NAD+ <=> 3-Phospho-D-glyceroyl phosphate + NADH + H+ (R01061, EC 1.2.1.12). Catalysed by glyceraldehyde 3-phosphate dehydrogenase (phosphorylating): gap (LMOSLCC7179_2370).
7) 3-Phospho-D-glyceroyl phosphate <=> 3-Phospho-D-glycerate. ATP + 3-Phospho-D-glycerate <=> ADP + 3-Phospho-D-glyceroyl phosphate (R01512, EC 2.7.2.3). Catalysed by phosphoglycerate kinase: pgk (LMOSLCC7179_2369).
8) 3-Phospho-D-glycerate <=> 2-Phospho-D-glycerate. 2-Phospho-D-glycerate <=> 3-Phospho-D-glycerate (R01518, EC 5.4.2.11, 5.4.2.12). Catalysed by 2,3-bisphosphoglycerate-dependent phosphoglycerate mutase: gpm (LMOSLCC7179_2183); 2,3-bisphosphoglycerate-independent phosphoglycerate mutase: pgm (LMOSLCC7179_2367).
9) 2-Phospho-D-glycerate <=> Phosphoenolpyruvate. 2-Phospho-D-glycerate <=> Phosphoenolpyruvate + H2O (R00658, EC 4.2.1.11). Catalysed by enolase 1/2/3: eno (LMOSLCC7179_2366).
10) Phosphoenolpyruvate <=> Pyruvate. ATP + Pyruvate <=> ADP + Phosphoenolpyruvate (R00200, EC 2.7.1.40). Catalysed by pyruvate kinase: pyk (LMOSLCC7179_1544).

Reaction sequence 7
1) L-Aspartate <=> 4-Phospho-L-aspartate. ATP + L-Aspartate <=> ADP + 4-Phospho-L-aspartate (R00480, EC 2.7.2.4). Catalysed by aspartate kinase: LMOSLCC7179_1202, dapG (LMOSLCC7179_1408), LMOSLCC7179_2289.
2) 4-Phospho-L-aspartate <=> L-Aspartate 4-semialdehyde. L-Aspartate 4-semialdehyde + Orthophosphate + NADP+ <=> 4-Phospho-L-aspartate + NADPH + H+ (R02291, EC 1.2.1.11). Catalysed by aspartate-semialdehyde dehydrogenase: asd (LMOSLCC7179_1409).
3) L-Aspartate 4-semialdehyde <=> (2S,4S)-4-Hydroxy-2,3,4,5-tetrahydrodipicolinate. L-Aspartate 4-semialdehyde + Pyruvate <=> (2S,4S)-4-Hydroxy-2,3,4,5-tetrahydrodipicolinate + H2O (R10147, EC 4.3.3.7). Catalysed by 4-hydroxy-tetrahydrodipicolinate synthase: dapA (LMOSLCC7179_1407).
4) (2S,4S)-4-Hydroxy-2,3,4,5-tetrahydrodipicolinate <=> 2,3,4,5-Tetrahydrodipicolinate. 2,3,4,5-Tetrahydrodipicolinate + NAD+ + H2O <=> (2S,4S)-4-Hydroxy-2,3,4,5-tetrahydrodipicolinate + NADH + H+ (R04198, EC 1.17.1.8). Catalysed by 4-hydroxy-tetrahydrodipicolinate reductase: dapB (LMOSLCC7179_1879). Alternatively: 2,3,4,5-Tetrahydrodipicolinate + NADP+ + H2O <=> (2S,4S)-4-Hydroxy-2,3,4,5-tetrahydrodipicolinate + NADPH + H+ (R04199, EC 1.17.1.8). Catalysed by 4-hydroxy-tetrahydrodipicolinate reductase: dapB.
5) 2,3,4,5-Tetrahydrodipicolinate <=> N-Acetyl-L-2-amino-6-oxopimelate. 2,3,4,5-Tetrahydrodipicolinate + Acetyl-CoA + H2O <=> N-Acetyl-L-2-amino-6-oxopimelate + CoA (R04364, EC 2.3.1.89). Catalysed by tetrahydrodipicolinate N-acetyltransferase: LMOSLCC7179_0992.
6) N-Acetyl-L-2-amino-6-oxopimelate <=> N6-Acetyl-LL-2,6-diaminoheptanedioate. N6-Acetyl-LL-2,6-diaminoheptanedioate + 2-Oxoglutarate <=> N-Acetyl-L-2-amino-6-oxopimelate + L-Glutamate (R04467, EC 2.6.1.-). Catalysed by aminotransferase: LMOSLCC7179_0987.
7) N6-Acetyl-LL-2,6-diaminoheptanedioate <=> LL-2,6-Diaminoheptanedioate. N6-Acetyl-LL-2,6-diaminoheptanedioate + H2O <=> Acetate + LL-2,6-Diaminoheptanedioate (R02733, EC 3.5.1.47). Catalysed by N-acetyldiaminopimelate deacetylase: LMOSLCC7179_0993.
8) LL-2,6-Diaminoheptanedioate <=> meso-2,6-Diaminoheptanedioate (R02735, EC 5.1.1.7). Catalysed by diaminopimelate epimerase: dapF (LMOSLCC7179_1990).
9) meso-2,6-Diaminoheptanedioate <=> L-Lysine. meso-2,6-Diaminoheptanedioate <=> L-Lysine + CO2 (R00451, EC 4.1.1.20). Catalysed by diaminopimelate decarboxylase: lysA (LMOSLCC7179_1924).

Reaction sequence 8 (genes listed for only part of it)
1) L-Aspartate <=> 4-Phospho-L-aspartate. Reaction R00480 (LMOSLCC7179_1202, dapG, LMOSLCC7179_2289), as in step 1 of reaction sequence 7.
2) 4-Phospho-L-aspartate <=> L-Aspartate 4-semialdehyde. Reaction R02291 (asd), as in step 2 of reaction sequence 7.
3) L-Aspartate 4-semialdehyde <=> L-Homoserine. L-Homoserine + NAD+ <=> L-Aspartate 4-semialdehyde + NADH + H+ (R01773, EC 1.1.1.3). Catalysed by homoserine dehydrogenase: hom (LMOSLCC7179_2459). Alternatively: L-Homoserine + NADP+ <=> L-Aspartate 4-semialdehyde + NADPH + H+ (R01775, EC 1.1.1.3). Catalysed by homoserine dehydrogenase: hom.
4) L-Homoserine <=> O-Succinyl-L-homoserine. Succinyl-CoA + L-Homoserine <=> CoA + O-Succinyl-L-homoserine (R01777, EC 2.3.1.46). Catalysed by homoserine O-acetyltransferase/O-succinyltransferase: metX (LMOSLCC7179_0570).
5) O-Succinyl-L-homoserine <=> L-Cystathionine. O-Succinyl-L-homoserine + L-Cysteine <=> L-Cystathionine + Succinate (R03260, EC 2.5.1.48). Catalysed by cystathionine gamma-synthase: metC-2 (LMOSLCC7179_1653).
6) From the product of step 3: L-Homoserine <=> O-Phospho-L-homoserine. ATP + L-Homoserine <=> ADP + O-Phospho-L-homoserine (R01771, EC 2.7.1.39). Catalysed by homoserine kinase: thrB (LMOSLCC7179_2457).
7) O-Phospho-L-homoserine <=> L-Cystathionine. Reaction R13363. No gene is listed for this step.
8) L-Cystathionine <=> L-Homocysteine. L-Cystathionine + H2O <=> L-Homocysteine + Ammonia + Pyruvate (R01286, EC 4.4.1.13). Catalysed by cysteine-S-conjugate beta-lyase: metC-1 (LMOSLCC7179_1652); cysteine-S-conjugate beta-lyase: LMOSLCC7179_2285.
9) L-Homocysteine <=> L-Methionine. 5-Methyltetrahydrofolate + L-Homocysteine <=> Tetrahydrofolate + L-Methionine (R00946, EC 2.1.1.13). Catalysed by methionine synthase / methylenetetrahydrofolate reductase (NADH): LMOSLCC7179_1651. Alternatively: 5-Methyltetrahydropteroyltri-L-glutamate + L-Homocysteine <=> Tetrahydropteroyltri-L-glutamate + L-Methionine (R04405, EC 2.1.1.14). Catalysed by 5-methyltetrahydropteroyltriglutamate--homocysteine methyltransferase: metE (LMOSLCC7179_1654).

Reaction sequence 9
1) Chorismate <=> Isochorismate (R01717, EC 5.4.4.2). Catalysed by menaquinone-specific isochorismate synthase: menF (LMOSLCC7179_1649).
2) Isochorismate <=> 2-Succinyl-5-enolpyruvyl-6-hydroxy-3-cyclohexene-1-carboxylate. Isochorismate + 2-Oxoglutarate <=> 2-Succinyl-5-enolpyruvyl-6-hydroxy-3-cyclohexene-1-carboxylate + CO2 (R08165, EC 2.2.1.9). Catalysed by 2-succinyl-5-enolpyruvyl-6-hydroxy-3-cyclohexene-1-carboxylate synthase: menD (LMOSLCC7179_1648).
3) 2-Succinyl-5-enolpyruvyl-6-hydroxy-3-cyclohexene-1-carboxylate <=> (1R,6R)-6-Hydroxy-2-succinylcyclohexa-2,4-diene-1-carboxylate. 2-Succinyl-5-enolpyruvyl-6-hydroxy-3-cyclohexene-1-carboxylate <=> (1R,6R)-6-Hydroxy-2-succinylcyclohexa-2,4-diene-1-carboxylate + Pyruvate (R08166, EC 4.2.99.20). Catalysed by 2-succinyl-6-hydroxy-2,4-cyclohexadiene-1-carboxylate synthase: LMOSLCC7179_1647.
4) (1R,6R)-6-Hydroxy-2-succinylcyclohexa-2,4-diene-1-carboxylate <=> 2-Succinylbenzoate. 2-Succinylbenzoate + H2O <=> (1R,6R)-6-Hydroxy-2-succinylcyclohexa-2,4-diene-1-carboxylate (R04031, EC 4.2.1.113). Catalysed by o-succinylbenzoate synthase: menC (LMOSLCC7179_2432).
5) 2-Succinylbenzoate <=> 2-Succinylbenzoyl-CoA. ATP + 2-Succinylbenzoate + CoA <=> AMP + Diphosphate + 2-Succinylbenzoyl-CoA (R04030, EC 6.2.1.26). Catalysed by o-succinylbenzoate---CoA ligase: menE (LMOSLCC7179_1645).
6) 2-Succinylbenzoyl-CoA <=> 1,4-Dihydroxy-2-naphthoyl-CoA. 2-Succinylbenzoyl-CoA <=> 1,4-Dihydroxy-2-naphthoyl-CoA + H2O (R07263, EC 4.1.3.36). Catalysed by naphthoate synthase: menB (LMOSLCC7179_1646).
7) 1,4-Dihydroxy-2-naphthoyl-CoA <=> 1,4-Dihydroxy-2-naphthoate. 1,4-Dihydroxy-2-naphthoyl-CoA + H2O <=> 1,4-Dihydroxy-2-naphthoate + CoA (R07262, EC 3.1.2.28). Catalysed by 1,4-dihydroxy-2-naphthoyl-CoA hydrolase: LMOSLCC7179_2301.
8) 1,4-Dihydroxy-2-naphthoate + all-trans-Polyprenyl diphosphate <=> Demethylmenaquinol. all-trans-Polyprenyl diphosphate + 1,4-Dihydroxy-2-naphthoate <=> Demethylmenaquinol + Diphosphate + CO2 (R10757, EC 2.5.1.74). Catalysed by 1,4-dihydroxy-2-naphthoate polyprenyltransferase: menA (LMOSLCC7179_1650).

The pathway described above: Metabolic pathways - Listeria monocytogenes SLCC7179 (serotype 3a)
KEGG pathway lmos01100
Class: Pathway map
